YL58 (AGStecher/OMM12-Resource): m-cresol degradation
Organism: Blautia producta
10 reactions and 3 genes.

1. 4-Hydroxybenzaldehyde:NADP+ oxidoreductase, EC 1.2.1.7
   H2O + NADP + p-Hydroxybenzaldehyde <-> 2 H+ + NADPH + 4-Hydroxybenzoate  (cytosol)
   Genes: QQQ93628_1

2. benzaldehyde:NADP+ oxidoreductase, EC 1.2.1.7
   H2O + NADP + Benzaldehyde <-> 2 H+ + NADPH + Benzoate  (cytosol)
   Genes: QQQ93628_1

3. Phenylethylalcohol:NAD+ oxidoreductase, EC 1.1.1.1
   NAD + 2-phenylethanol <-> H+ + NADH + alpha-Tolualdehyde  (cytosol)
   Genes: QQQ91657_1 or QQQ93958_1

4. 4-Hydroxyphenylethanol:NAD+ oxidoreductase, EC 1.1.1.1
   NAD + Tyrosol <-> H+ + NADH + 4-Hydroxyphenylacetaldehyde  (cytosol)
   Genes: QQQ91657_1 or QQQ93958_1

5. p-Methylbenzaldehyde:NADP+ oxidoreductase, EC 1.2.1.7
   H2O + NADP + p-Tolualdehyde <-> 2 H+ + NADPH + Toluate  (cytosol)
   Genes: QQQ93628_1

6. Benzaldehyde dehydrogenase, EC 1.2.1.7
   H2O + NAD + p-Tolualdehyde <-> 2 H+ + NADH + Toluate  (cytosol)
   Genes: QQQ93628_1

7. rxn03934, EC 1.2.1.7
   H2O + NADP + o-Tolualdehyde <-> 2 H+ + NADPH + o-Toluate  (cytosol)
   Genes: QQQ93628_1

8. rxn03935, EC 1.2.1.7
   H2O + NADP + m-Tolualdehyde <-> 2 H+ + NADPH + m-toluate  (cytosol)
   Genes: QQQ93628_1

9. Benzaldehyde dehydrogenase, EC 1.2.1.7
   H2O + NAD + m-Tolualdehyde <-> 2 H+ + NADH + m-toluate  (cytosol)
   Genes: QQQ93628_1

10. 3-hydroxybenzaldehyde:NADP+ oxidoreductase, EC 1.2.1.7
   H2O + NADP + 3-Hydroxybenzaldehyde <-> 2 H+ + NADPH + 3-Hydroxybenzoate  (cytosol)
   Genes: QQQ93628_1

Genes: QQQ93628_1, QQQ91657_1, QQQ93958_1